Inositol phosphate metabolism in Escherichia coli KTE123
Subsystem of AGORA2 Escherichia coli KTE123, a genome-scale metabolic model of Escherichia coli KTE123, version 2.01. It holds 9 reactions and 9 genes.

1. 1-Phosphatidyl-1D-Myo-Inositol-3, 4-Bisphosphate 4-Phosphohydrolase, EC 3.1.3.66
   Water + 1-phosphatidyl-1D-myo-inositol 3,4-bisphosphate(5-) => 1-phosphatidyl-1D-myo-inositol 3-phosphate(3-) + hydrogenphosphate  (cytosol)
   Genes: A1YA_RS14410
   Rhea 17196; KEGG R07299

2. Inositol-1, 4, 5-Trisphosphate 3-Kinase
   ATP + 1D-myo-inositol 1,4,5-trisphosphate(6-) => ADP + proton + 1D-myo-inositol 1,3,4,5-tetrakisphosphate(8-)  (cytosol)
   Genes: A1YA_RS08795 or WP_001597270.1
   MetaNetX MNXR101564

3. Myo-Inositol 1-Phosphatase, EC 3.1.3.25
   Water + 1D-myo-inositol 1-phosphate(2-) => myo-inositol + hydrogenphosphate  (cytosol)
   Genes: A1YA_RS00865
   Rhea 27673; KEGG R01185; MetaNetX MNXR101570

4. Inositol-3, 4-Bisphosphate 4-Phosphatase, EC 3.1.3.66
   Water + 1D-myo-Inositol 3,4-bisphosphate => 1D-myo-inositol 3-phosphate(2-) + hydrogenphosphate  (cytosol)
   Genes: A1YA_RS14410
   MetaNetX MNXR100776

5. Myo-Inositol 3-Phosphatase, EC 3.1.3.25
   Water + 1D-myo-inositol 3-phosphate(2-) => myo-inositol + hydrogenphosphate  (cytosol)
   Genes: A1YA_RS00865
   Rhea 30742; KEGG R01187; MetaNetX MNXR101574

6. Myo-Inositol 4-Phosphatase, EC 3.1.3.25
   Water + 1D-myo-inositol 4-phosphate(2-) => myo-inositol + hydrogenphosphate  (cytosol)
   Genes: A1YA_RS00865
   Rhea 30738; KEGG R01186; MetaNetX MNXR101579

7. myo-Inositol-hexakisphosphate 6-phosphohydrolase
   Water + myo-inositol hexakisphosphate(12-) <=> myo-inositol 1,3,4,5,6-pentakisphosphate(10-) + hydrogenphosphate  (cytosol)
   Genes: A1YA_RS13435 or WP_001132955.1

8. Phosphatidylinositol-3,4,5-trisphosphate 3-phosphohydrolase
   Water + 1-phosphatidyl-1D-myo-inositol 3,4,5-trisphosphate(7-) <=> phosphatidylinositol 4,5-bisphosphate + hydrogenphosphate  (cytosol)
   Genes: WP_000491477.1

9. ATP:1-phosphatidyl-1D-myo-inositol-4-phosphate 5-phosphotransferase
   ATP + 1-phosphatidyl-1D-myo-inositol 4-phosphate(3-) <=> ADP + proton + phosphatidylinositol 4,5-bisphosphate  (cytosol)
   Genes: WP_000818618.1 or WP_000193383.1

Genes: A1YA_RS14410, A1YA_RS08795, WP_001597270.1, A1YA_RS00865, A1YA_RS13435, WP_001132955.1, WP_000491477.1, WP_000818618.1, WP_000193383.1